AGORA2 Streptococcus agalactiae FSL S3 003: Folate metabolism
Organism: Streptococcus agalactiae FSL S3 003
28 reactions and 27 genes.

1. 4-amino-4-deoxychorismate synthase, EC 2.6.1.85
   chorismate + L-glutamine → 4-amino-4-deoxychorismate + L-glutamate  (cytosol)
   Genes: 1154806.3.1029_21.peg or 1154806.3.588_22.peg
   MetaNetX MNXR30623

2. 4-aminobenzoate synthase, EC 4.1.3.38
   4-amino-4-deoxychorismate → 4-Aminobenzoate + H+ + Pyruvate  (cytosol)
   Genes: 1154806.3.588_22.peg
   MetaNetX MNXR467

3. dihydropteroate synthase, EC 2.5.1.15
   2-Amino-4-hydroxy-6-hydroxymethyl-7,8-dihydropteridine + 4-Aminobenzoate → Dihydropteroate + H2O  (cytosol)
   Genes: (WP_000690162.1 or SAG0048_RS116580) or aroA [WP_000772014.1]
   MetaNetX MNXR1587

4. dihydrofolate synthase, EC 6.3.2.12
   ATP + Dihydropteroate + L-glutamate → ADP + 7,8-Dihydrofolate + H+ + phosphate  (cytosol)
   Genes: 1154806.3.966_11_19.peg
   MetaNetX MNXR32670

5. dihydrofolate reductase, EC 1.5.1.3
   7,8-Dihydrofolate + NADP+ ⇌ Folate + NADPH  (cytosol)
   Genes: WP_000358398.1 or SAG0048_RS115160 or QOR44_RS06445 [WP_000166043.1]
   MetaNetX MNXR2269

6. Dihydrofolate Reductase, EC 1.5.1.3
   7,8-Dihydrofolate + H+ + NADPH ⇌ NADP+ + 5,6,7,8-Tetrahydrofolate  (cytosol)
   Genes: 1154806.3.1259_12.peg
   Rhea 15012; KEGG R00939; MetaNetX MNXR97401

7. 5-Formyltetrahydrofolate:L-glutamate N-formiminotransferase
   5-formyltetrahydrofolate(2-) + L-glutamate ⇌ H+ + N-Formyl-L-glutamate + 5,6,7,8-Tetrahydrofolate  (cytosol)
   Genes: fmt [WP_000163893.1] or SAG0048_RS119265

8. TetrahydrofolateL-glutamate gamma-ligase (ADP-forming), EC 6.3.2.17
   ATP + L-glutamate + 5,6,7,8-Tetrahydrofolate → ADP + H+ + phosphate + Tetrahydrofolyl-[Glu](2)  (cytosol)
   Genes: 1154806.3.966_11_19.peg
   MetaNetX MNXR82872

9. Formate-Tetrahydrofolate Ligase, EC 6.3.2.17
   ATP + Formate + 5,6,7,8-Tetrahydrofolate → 10-Formyltetrahydrofolate + ADP + phosphate  (cytosol)
   Genes: WP_000845308.1 or SAG0048_RS120275
   MetaNetX MNXR2319

10. Folylpolyglutamate Synthetase (10Fthf), EC 6.3.2.17
   10-Formyltetrahydrofolate + ATP + 4 L-glutamate → 10-formyltetrahydrofolate-[Glu](5) + ADP + 3 H2O + H+ + phosphate  (cytosol)
   Genes: SAG0048_RS116590 and (SAG0048_RS116590 or WP_000222112.1)
   MetaNetX MNXR81305

11. Methenyltetrahydrofolate Cyclohydrolase, EC 3.5.4.9
   H2O + 5,10-Methenyltetrahydrofolate ⇌ 10-Formyltetrahydrofolate + H+  (cytosol)
   Genes: (SAG0048_RS120275 or WP_000845308.1) or (SAG0048_RS116425 and SAG0048_RS116425)
   Rhea 23703; KEGG R01655; MetaNetX MNXR101748

12. Glutamate formiminotransferase (EC 2.1.2.5) @ Glutamate formyltransferase
   5-Formiminotetrahydrofolate + L-glutamate ⇌ N-Formimidoyl-L-glutamate + H+ + 5,6,7,8-Tetrahydrofolate  (cytosol)
   Genes: fmt [WP_000163893.1] or SAG0048_RS119265
   MetaNetX MNXR32839

13. Glycine Cleavage System, EC 2.1.2.10
   Glycine + NAD+ + 5,6,7,8-Tetrahydrofolate → CO2 + 5,10-Methylenetetrahydrofolate + NADH + Ammonium  (cytosol)
   Genes: SAG0048_RS117455 or WP_000686114.1
   MetaNetX MNXR83036

14. methylenetetrahydrofolate reductase NADPH2, EC 1.5.1.20
   5-Methyltetrahydrofolate + NADP+ ⇌ 2 H+ + 5,10-Methylenetetrahydrofolate + NADPH  (cytosol)
   Genes: SAG0048_RS117005
   MetaNetX MNXR3645

15. Methylenetetrahydrofolate Dehydrogenase (NADP), EC 1.5.1.5
   5,10-Methylenetetrahydrofolate + NADP+ ⇌ 5,10-Methenyltetrahydrofolate + NADPH  (cytosol)
   Genes: SAG0048_RS116425 and SAG0048_RS116425
   Rhea 22815; KEGG R01220; MetaNetX MNXR101749

16. aminomethyltransferase
   5-formyltetrahydrofolate(2-) + H+ ⇌ H2O + 5,10-Methenyltetrahydrofolate  (cytosol)
   Genes: SAG0048_RS117455 or WP_000686114.1
   MetaNetX MNXR2272

17. rxn03005
   N2-Formyl-N1-(5-phospho-D-ribosyl)glycinamide + 2 H+ + 5,6,7,8-Tetrahydrofolate ⇌ N1-(5-Phospho-D-ribosyl)glycinamide + H2O + 5,10-Methenyltetrahydrofolate  (cytosol)
   Genes: SAG0048_RS117455 or WP_000686114.1

18. dihydropteroate synthase, EC 2.5.1.15
   2-Amino-4-hydroxy-6-hydroxymethyl-7,8-dihydropteridine diphosphate + 4-Aminobenzoate → Dihydropteroate + Diphosphate  (cytosol)
   Genes: 1154806.3.968.peg
   MetaNetX MNXR69004

19. Meso-diaminopimelate D-dehydrogenase, EC 1.4.1.16
   meso-2,6-Diaminoheptanedioate + H2O + NADP+ ⇌ H+ + L-2-Amino-6-oxopimelate + NADPH + Ammonium  (cytosol)
   Genes: WP_000200435.1
   MetaNetX MNXR93769

20. Dihydroneopterin triphosphate pyrophosphatase, EC 3.6.1.-
   7,8-dihydroneopterin 3-triphosphate(4-) + H2O → Dihydroneopterin monophosphate + H+ + Diphosphate  (cytosol)
   MetaNetX MNXR1717

21. Dihydroneopterin monophosphate dephosphorylase, EC 3.6.1.-
   Dihydroneopterin monophosphate + H2O → Dihydroneopterin + phosphate  (cytosol)
   MetaNetX MNXR1716

22. dihydroneopterin aldolase, EC 4.1.2.25
   Dihydroneopterin → 2-Amino-4-hydroxy-6-hydroxymethyl-7,8-dihydropteridine + glycolaldehyde  (cytosol)
   Genes: 1154806.3.969_7.peg
   MetaNetX MNXR1567

23. 2-amino-4-hydroxy-6-hydroxymethyldihydropteridine diphosphokinase, EC 2.7.6.3
   2-Amino-4-hydroxy-6-hydroxymethyl-7,8-dihydropteridine + ATP → 2-Amino-4-hydroxy-6-hydroxymethyl-7,8-dihydropteridine diphosphate + AMP + H+  (cytosol)
   Genes: 1154806.3.970.peg
   MetaNetX MNXR55638

24. 5-Formethyltetrahydrofolate Cyclo-Ligase, EC 6.3.3.2
   5-formyltetrahydrofolate(2-) + ATP → ADP + 5,10-Methenyltetrahydrofolate + phosphate  (cytosol)
   Genes: QOR44_RS02240 [WP_000412414.1] or SAG0048_RS120385
   Rhea 10491; KEGG R02301; MetaNetX MNXR99668

25. GTP 7, 8-8, 9-Dihydrolase, EC 3.5.4.16
   GTP + H2O → Formamidopyrimidine nucleoside triphosphate  (cytosol)
   Genes: SAG0048_RS116585
   MetaNetX MNXR2834

26. Formamidopyrimidine Nucleoside Triphosphate 7, 8-8, 9-Dihydrolase, EC 3.5.4.16
   Formamidopyrimidine nucleoside triphosphate + H2O → 2,5-Diaminopyrimidine nucleoside triphosphate + Formate + H+  (cytosol)
   Genes: SAG0048_RS116585
   MetaNetX MNXR85297

27. GTP 7, 8-8, 9-Dihydrolase, EC 3.5.4.16
   2,5-Diaminopyrimidine nucleoside triphosphate → 2,5-Diamino-6-(5-triphosphoryl-3,4-trihydroxy-2-oxopentyl)- amino-4-oxopyrimidine  (cytosol)
   Genes: SAG0048_RS116585
   MetaNetX MNXR74388

28. 2-Amino-4-Hydroxy-6- (Erythro-1, 2, 3-Trihydroxypropyl) Dihydropteridine Triphosphate 7, 8-8, 9-Dihydrolase, EC 3.5.4.16
   7,8-dihydroneopterin 3-triphosphate(4-) + H2O → 2,5-Diamino-6-(5-triphosphoryl-3,4-trihydroxy-2-oxopentyl)- amino-4-oxopyrimidine  (cytosol)
   Genes: SAG0048_RS116585
   MetaNetX MNXR74304

Genes: fmt, SAG0048_RS119265, 1154806.3.588_22.peg, 1154806.3.1029_21.peg, WP_000200435.1, WP_000358398.1, SAG0048_RS115160, QOR44_RS06445, 1154806.3.1259_12.peg, 1154806.3.966_11_19.peg, 1154806.3.969_7.peg, WP_000690162.1, SAG0048_RS116580, aroA, 1154806.3.968.peg, SAG0048_RS117455, WP_000686114.1, SAG0048_RS116590, WP_000222112.1, QOR44_RS02240, SAG0048_RS120385, WP_000845308.1, SAG0048_RS120275, 1154806.3.970.peg, SAG0048_RS117005, SAG0048_RS116425, SAG0048_RS116585